eciSM966_batch (ecModels, model): Chlorocyclohexane and chlorobenzene degradation
Organism: an organism that the file does not name
4 reactions and 1 gene.

reaction | equation | compartment | EC | gene rule | PMID
4-Carboxymethylenebut-2-en-4-olide lactonohydrolase (No1) | cis-4-carboxymethylenebut-2-en-4-olide + H2O + 3.4e-07 prot_W0T620 → 2-maleylacetate | cytoplasm | - | KLMA_20377 | -
4-Carboxymethylenebut-2-en-4-olide lactonohydrolase (reversible) (No1) | 2-maleylacetate + 1.8396e-08 prot_W0T620 → cis-4-carboxymethylenebut-2-en-4-olide + H2O | cytoplasm | - | KLMA_20377 | -
4-carboxymethylenebut-2-en-4-olide lactonohydrolase (reversible) (No1) | 2-maleylacetate + 1.8396e-08 prot_W0T620 → H2O + trans-4-carboxymethylenebut-2-en-4-olide | cytoplasm | - | KLMA_20377 | -
4-carboxymethylenebut-2-en-4-olide lactonohydrolase (No1) | H2O + trans-4-carboxymethylenebut-2-en-4-olide + 1.8519e-05 prot_W0T620 → 2-maleylacetate | cytoplasm | - | KLMA_20377 | -